NAD metabolism in an organism or community that the file does not name
Subsystem of Vibrionaceae_NWS_MAG_00017_testmultiplegenomes (TheMEMOLab/SalmonMicrobialGenomeAtlas_SMGA), a genome-scale metabolic model of an organism or community that the file does not name. It holds 21 reactions and 22 genes.

1. L-aspartate oxidase (ASPO1), EC 1.4.3.16, 1.4.3.2
   L-aspartate + H2O + O2 → Hydrogen peroxide + Ammonium + Oxaloacetate  (cytosol)
   Genes: Vibrionaceae_NWS_MAG_00017__testmultiplegenomes.RAST.CDS.1888

2. L-aspartate oxidase (ASPO5), EC 1.5.99
   L-aspartate + Fumarate → H+ + Iminoaspartate + Succinate  (cytosol)

3. quinolinate synthase (QULNS), EC 2.5.1.72
   Dihydroxyacetone phosphate + Iminoaspartate → 2 H2O + phosphate + quinolinate(2-)  (cytosol)
   Genes: Vibrionaceae_NWS_MAG_00017__testmultiplegenomes.RAST.CDS.470 or Vibrionaceae_NWS_MAG_00017__testmultiplegenomes.RAST.CDS.159

4. Nicotinate-Nucleotide Diphosphorylase (Carboxylating) (NNDPR), EC 2.4.2.19
   2 H+ + 5-Phospho-alpha-D-ribose 1-diphosphate + quinolinate(2-) → CO2 + Nicotinate D-ribonucleotide + Diphosphate  (cytosol)
   Genes: Vibrionaceae_NWS_MAG_00017__testmultiplegenomes.RAST.CDS.3007

5. Nicotinate-Nucleotide Adenylyltransferase (NNATr), EC 2.7.7.1, 2.7.7.18
   ATP + H+ + Nicotinate D-ribonucleotide → Deamino-NAD+ + Diphosphate  (cytosol)
   Genes: Vibrionaceae_NWS_MAG_00017__testmultiplegenomes.RAST.CDS.1926 or Vibrionaceae_NWS_MAG_00017__testmultiplegenomes.RAST.CDS.1927

6. NAD synthase (nh3) (NADS1), EC 6.3.1.5, 6.3.5.1
   ATP + Deamino-NAD+ + Ammonium → AMP + H+ + NAD+ + Diphosphate  (cytosol)
   Genes: Vibrionaceae_NWS_MAG_00017__testmultiplegenomes.RAST.CDS.1928

7. Nicotinate-nucleotide dimethylbenzimidazole phosphoribosyltransferase (NNDMBRT), EC 2.4.2.21
   5,6-Dimethylbenzimidazole + Nicotinate D-ribonucleotide → N1-(5-Phospho-alpha-D-ribosyl)-5,6-dimethylbenzimidazole + H+ + Nicotinate  (cytosol)

8. nicotinic acid mononucleotide pyrophosphorylase (NAMNPP), EC 6.3.4.21
   ATP + H2O + Nicotinate + 5-Phospho-alpha-D-ribose 1-diphosphate → ADP + Nicotinate D-ribonucleotide + phosphate + Diphosphate  (cytosol)
   Genes: Vibrionaceae_NWS_MAG_00017__testmultiplegenomes.RAST.CDS.670

9. Nicotinate D-Ribonucleotide Phosphohydrolase (NT5C), EC 3.1.3.-, 3.1.3.5
   H2O + Nicotinate D-ribonucleotide → Nicotinate D-ribonucleoside + phosphate  (cytosol)
   Genes: Vibrionaceae_NWS_MAG_00017__testmultiplegenomes.RAST.CDS.1731 or Vibrionaceae_NWS_MAG_00017__testmultiplegenomes.RAST.CDS.244 or (Vibrionaceae_NWS_MAG_00017__testmultiplegenomes.RAST.CDS.2879 or Vibrionaceae_NWS_MAG_00017__testmultiplegenomes.RAST.CDS.2032 or Vibrionaceae_NWS_MAG_00017__testmultiplegenomes.RAST.CDS.1731)

10. nucleotide phosphatase (NP1_r), EC 2.4.2.1
   H+ + Nicotinate + alpha-D-Ribose 1-phosphate ⇌ Nicotinate D-ribonucleoside + phosphate  (cytosol)
   Genes: Vibrionaceae_NWS_MAG_00017__testmultiplegenomes.RAST.CDS.634 or Vibrionaceae_NWS_MAG_00017__testmultiplegenomes.RAST.CDS.2478 or Vibrionaceae_NWS_MAG_00017__testmultiplegenomes.RAST.CDS.415

11. Nicotinamide-D-Ribonucleotide Amidohydrolase (r0527)
   H2O + NMN ⇌ Ammonium + Nicotinate D-ribonucleotide  (cytosol)
   Genes: Vibrionaceae_NWS_MAG_00017__testmultiplegenomes.RAST.CDS.3165

12. NAPRTase (NAPRT), EC 2.4.2.11
   H+ + Nicotinate + 5-Phospho-alpha-D-ribose 1-diphosphate → Nicotinate D-ribonucleotide + Diphosphate  (cytosol)
   Genes: Vibrionaceae_NWS_MAG_00017__testmultiplegenomes.RAST.CDS.670

13. L-aspartate oxidase (ASPO6), EC 1.4.3.16
   L-aspartate + O2 → Hydrogen peroxide + H+ + Iminoaspartate  (cytosol)
   Genes: Vibrionaceae_NWS_MAG_00017__testmultiplegenomes.RAST.CDS.1888

14. NAD diphosphatase (NADDP), EC 3.6.1.22, 3.6.1.9
   H2O + NAD+ → AMP + 2 H+ + NMN  (cytosol)
   Genes: Vibrionaceae_NWS_MAG_00017__testmultiplegenomes.RAST.CDS.1298

15. nicotinamide-nucleotide adenylyltransferase (NMNAT), EC 2.7.7.1, 2.7.7.18
   ATP + H+ + NMN → NAD+ + Diphosphate  (cytosol)
   Genes: Vibrionaceae_NWS_MAG_00017__testmultiplegenomes.RAST.CDS.1927 or Vibrionaceae_NWS_MAG_00017__testmultiplegenomes.RAST.CDS.1926

16. NAD Kinase (NADK), EC 2.7.1.23
   ATP + NAD+ → ADP + H+ + NADP+  (cytosol)
   Genes: Vibrionaceae_NWS_MAG_00017__testmultiplegenomes.RAST.CDS.2042

17. NAD kinase (dTTP) (NADK2), EC 2.7.1.23
   dTTP + NAD+ → dTDP + H+ + NADP+  (cytosol)
   Genes: Vibrionaceae_NWS_MAG_00017__testmultiplegenomes.RAST.CDS.2042

18. Purine-Nucleoside Phosphorylase (PNP), EC 2.4.2, 2.4.2.1
   phosphate + N-Ribosylnicotinamide ⇌ H+ + Nicotinamide + alpha-D-Ribose 1-phosphate  (cytosol)
   Genes: Vibrionaceae_NWS_MAG_00017__testmultiplegenomes.RAST.CDS.2478 or Vibrionaceae_NWS_MAG_00017__testmultiplegenomes.RAST.CDS.415 or Vibrionaceae_NWS_MAG_00017__testmultiplegenomes.RAST.CDS.634

19. nicotinamidase (NNAM), EC 3.5.1.19
   H2O + Nicotinamide → Nicotinate + Ammonium  (cytosol)
   Genes: Vibrionaceae_NWS_MAG_00017__testmultiplegenomes.RAST.CDS.2299

20. NAD(P) transhydrogenase (B-specific) (THD1)
   NAD+ + NADPH ⇌ NADH + NADP+  (cytosol)
   Genes: Vibrionaceae_NWS_MAG_00017__testmultiplegenomes.RAST.CDS.201 or Vibrionaceae_NWS_MAG_00017__testmultiplegenomes.RAST.CDS.201 or (Vibrionaceae_NWS_MAG_00017__testmultiplegenomes.RAST.CDS.212 or Vibrionaceae_NWS_MAG_00017__testmultiplegenomes.RAST.CDS.200)

21. NAD(P) transhydrogenase (THD2), EC 1.6.1.1
   2 H+ [extracellular space] + NADH [cytosol] + NADP+ [cytosol] → 2 H+ [cytosol] + NAD+ [cytosol] + NADPH [cytosol]
   Genes: Vibrionaceae_NWS_MAG_00017__testmultiplegenomes.RAST.CDS.201 or (Vibrionaceae_NWS_MAG_00017__testmultiplegenomes.RAST.CDS.200 or Vibrionaceae_NWS_MAG_00017__testmultiplegenomes.RAST.CDS.212) or Vibrionaceae_NWS_MAG_00017__testmultiplegenomes.RAST.CDS.201

Genes: Vibrionaceae_NWS_MAG_00017__testmultiplegenomes.RAST.CDS.1888, Vibrionaceae_NWS_MAG_00017__testmultiplegenomes.RAST.CDS.1298, Vibrionaceae_NWS_MAG_00017__testmultiplegenomes.RAST.CDS.2042, Vibrionaceae_NWS_MAG_00017__testmultiplegenomes.RAST.CDS.1928, Vibrionaceae_NWS_MAG_00017__testmultiplegenomes.RAST.CDS.670, Vibrionaceae_NWS_MAG_00017__testmultiplegenomes.RAST.CDS.1927, Vibrionaceae_NWS_MAG_00017__testmultiplegenomes.RAST.CDS.1926, Vibrionaceae_NWS_MAG_00017__testmultiplegenomes.RAST.CDS.2299, Vibrionaceae_NWS_MAG_00017__testmultiplegenomes.RAST.CDS.3007, Vibrionaceae_NWS_MAG_00017__testmultiplegenomes.RAST.CDS.634, Vibrionaceae_NWS_MAG_00017__testmultiplegenomes.RAST.CDS.2478, Vibrionaceae_NWS_MAG_00017__testmultiplegenomes.RAST.CDS.415, Vibrionaceae_NWS_MAG_00017__testmultiplegenomes.RAST.CDS.1731, Vibrionaceae_NWS_MAG_00017__testmultiplegenomes.RAST.CDS.244, Vibrionaceae_NWS_MAG_00017__testmultiplegenomes.RAST.CDS.2879, Vibrionaceae_NWS_MAG_00017__testmultiplegenomes.RAST.CDS.2032, Vibrionaceae_NWS_MAG_00017__testmultiplegenomes.RAST.CDS.470, Vibrionaceae_NWS_MAG_00017__testmultiplegenomes.RAST.CDS.159, Vibrionaceae_NWS_MAG_00017__testmultiplegenomes.RAST.CDS.201, Vibrionaceae_NWS_MAG_00017__testmultiplegenomes.RAST.CDS.212, Vibrionaceae_NWS_MAG_00017__testmultiplegenomes.RAST.CDS.200, Vibrionaceae_NWS_MAG_00017__testmultiplegenomes.RAST.CDS.3165